Pyrimidine synthesis in Bacillus cereus BAG3X2 1
Subsystem of AGORA2 Bacillus cereus BAG3X2 1, a genome-scale metabolic model of Bacillus cereus BAG3X2 1, version 2.01. It holds 23 reactions and 24 genes.

1. Carbamoyl-Phosphate Synthase (Glutamine-Hydrolysing) (CBPS), EC 6.3.5.5
   2 ATP + L-glutamine + H2O + Bicarbonate → 2 ADP + Carbamoyl phosphate + L-glutamate + 2 H+ + phosphate  (cytosol)
   Genes: 1053183.3.1692_4.peg or 1053183.3.1693_1.peg

2. aspartate carbamoyltransferase (ASPCT), EC 2.1.3.2
   L-aspartate + Carbamoyl phosphate → N-Carbamoyl-L-aspartate + H+ + phosphate  (cytosol)
   Genes: 1053183.3.1690_5.peg

3. Dihydroorotase (DHORTS), EC 3.5.2.3
   (S)-dihydroorotate + H2O ⇌ N-Carbamoyl-L-aspartate + H+  (cytosol)
   Genes: 1053183.3.1691_6.peg

4. CTP Synthase (Glutamine) (CTPS2), EC 6.3.4.2
   ATP + L-glutamine + H2O + UTP → ADP + CTP + L-glutamate + 2 H+ + phosphate  (cytosol)
   Genes: 1053183.3.226_19.peg

5. dihydoorotic acid dehydrogenase (quinone8) (DHORD2), EC 1.3.5.2
   (S)-dihydroorotate + Ubiquinone-8 → Orotate + Ubiquinol-8  (cytosol)
   Genes: IE3_RS08490 and (IE3_RS08485 or WP_000983346.1)

6. Orotidine-5-phosphate pyrophosphate phosphoribosyltransferase (OROTPT), EC 2.4.2.10
   Orotate + 5-Phospho-alpha-D-ribose 1-diphosphate → Orotidine 5-phosphate + Diphosphate  (cytosol)
   Genes: 1053183.3.1697_13.peg

7. Orotidine-5-Phosphate Decarboxylase (OMPDC), EC 4.1.1.23
   H+ + Orotidine 5-phosphate → CO2 + UMP  (cytosol)
   Genes: 1053183.3.1696_14.peg

8. dihydroorotic acid (menaquinone-8) (DHORD5), EC 1.3.5.2
   (S)-dihydroorotate + Menaquinone 8 → Menaquinol 8 + Orotate  (cytosol)
   Genes: IE3_RS08490 and (IE3_RS08485 or WP_000983346.1)

9. Uridine Kinase (ATP:Uridine) (URIK1), EC 2.7.1.213, 2.7.1.48
   ATP + Uridine → ADP + H+ + UMP  (cytosol)
   Genes: IE3_RS05985 or (WP_000106066.1 or WP_000537077.1 or IE3_RS12140 or IE3_RS12380 or WP_001080576.1)

10. cytidine kinase (dCTP:Cytidine) (URIK10), EC 2.7.1.48
   Cytidine + dCTP → CMP + dCDP + H+  (cytosol)
   Genes: IE3_RS05985

11. cytidine kinase (dUTP:Cytidine) (URIK11), EC 2.7.1.48
   Cytidine + dUTP → CMP + dUDP + H+  (cytosol)
   Genes: IE3_RS05985

12. cytidine kinase (dATP:Cytidine) (URIK12), EC 2.7.1.48
   Cytidine + dATP → CMP + dADP + H+  (cytosol)
   Genes: IE3_RS05985

13. cytidine kinase (dGTP:Cytidine) (URIK13), EC 2.7.1.48
   Cytidine + dGTP → CMP + dGDP + H+  (cytosol)
   Genes: IE3_RS05985

14. cytidine kinase (dTTP:Cytidine) (URIK14), EC 2.7.1.48
   Cytidine + dTTP → CMP + dTDP + H+  (cytosol)
   Genes: IE3_RS05985

15. uridine kinase (GTP:Uridine) (URIK2), EC 2.7.1.48
   GTP + Uridine → GDP + H+ + UMP  (cytosol)
   Genes: IE3_RS05985 or (WP_000106066.1 or IE3_RS12140 or WP_000537077.1 or IE3_RS12380 or WP_001080576.1)

16. uridine kinase (ITP:Uridine) (URIK3), EC 2.7.1.48
   ITP(3-) + Uridine → H+ + IDP(3-) + UMP  (cytosol)
   Genes: IE3_RS05985 or (WP_001080576.1 or WP_000106066.1 or IE3_RS12380 or IE3_RS12140 or WP_000537077.1)

17. uridine kinase (UTP:Uridine) (URIK4), EC 2.7.1.48
   Uridine + UTP → H+ + UDP + UMP  (cytosol)
   Genes: IE3_RS05985

18. uridine kinase (dCTP:Uridine) (URIK5), EC 2.7.1.48
   dCTP + Uridine → dCDP + H+ + UMP  (cytosol)
   Genes: IE3_RS05985

19. uridine kinase (dUTP:Uridine) (URIK6), EC 2.7.1.48
   dUTP + Uridine → dUDP + H+ + UMP  (cytosol)
   Genes: IE3_RS05985

20. uridine kinase (dATP:Uridine) (URIK7), EC 2.7.1.48
   dATP + Uridine → dADP + H+ + UMP  (cytosol)
   Genes: IE3_RS05985

21. uridine kinase (dGTP:Uridine) (URIK8), EC 2.7.1.48
   dGTP + Uridine → dGDP + H+ + UMP  (cytosol)
   Genes: IE3_RS05985

22. uridine kinase (dTTP:Uridine) (URIK9), EC 2.7.1.48
   dTTP + Uridine → dTDP + H+ + UMP  (cytosol)
   Genes: IE3_RS05985

23. yUMP synthetase (YUMPS), EC 4.2.1.70
   alpha-D-Ribose 5-phosphate + uracil ⇌ H2O + Pseudouridine 5-phosphate  (cytosol)
   Genes: ((IE3_RS25980 or IE3_RS24515 or IE3_RS05190) and IE3_RS08870) or (IE3_RS04380 and unknown gene and (WP_000440549.1 or IE3_RS19740) and unknown gene and IE3_RS08450 and unknown gene)

Genes: 1053183.3.1690_5.peg, 1053183.3.1692_4.peg, 1053183.3.1693_1.peg, 1053183.3.226_19.peg, IE3_RS08490, IE3_RS08485, WP_000983346.1, 1053183.3.1691_6.peg, 1053183.3.1696_14.peg, 1053183.3.1697_13.peg, IE3_RS05985, WP_000106066.1, WP_000537077.1, IE3_RS12140, IE3_RS12380, WP_001080576.1, IE3_RS25980, IE3_RS24515, IE3_RS05190, IE3_RS08870, IE3_RS04380, WP_000440549.1, IE3_RS19740, IE3_RS08450